One carbon pool by folate - Enterobacter hormaechei subsp. hoffmannii ECR091
KEGG pathway eclc00670
Organism: Enterobacter hormaechei subsp. hoffmannii ECR091 (Prokaryotes > Bacteria > Enterobacteria > Enterobacter)
Genes are placed on KEGG's reference pathway by orthology. The organism may not use every step.
Class: Metabolism > Metabolism of cofactors and vitamins

Betaine biosynthesis, choline => betaine (module M00555, complete in this genome)
1) Choline => Betaine aldehyde. Choline + Acceptor <=> Betaine aldehyde + Reduced acceptor (R01025, EC 1.1.99.1). Catalysed by choline dehydrogenase: ECR091_05690.
2) Betaine aldehyde => Betaine. Betaine aldehyde + NAD+ + H2O <=> Betaine + NADH + 2 H+ (R02565, EC 1.2.1.8). Catalysed by betaine-aldehyde dehydrogenase: ECR091_05695. Alternatively: Betaine aldehyde + NADP+ + H2O <=> Betaine + NADPH + 2 H+ (R02566, EC 1.2.1.8). Catalysed by betaine-aldehyde dehydrogenase: ECR091_05695.

Cysteine biosynthesis, homocysteine + serine => cysteine (module M00338, complete in this genome)
1) L-Serine + L-Homocysteine => L-Cystathionine. L-Serine + L-Homocysteine <=> L-Cystathionine + H2O (R01290, EC 4.2.1.22). Catalysed by cystathionine beta-synthase: ECR091_09100.
2) L-Cystathionine => L-Cysteine. L-Cystathionine + H2O <=> L-Cysteine + Ammonia + 2-Oxobutanoate (R01001, EC 4.4.1.1). Catalysed by cystathionine gamma-lyase: ECR091_09095.

C1-unit interconversion, prokaryotes (module M00140, partly present)
1) Tetrahydrofolate <=> 5,10-Methylenetetrahydrofolate. 5,10-Methylenetetrahydrofolate + Glycine + H2O <=> Tetrahydrofolate + L-Serine (R00945, EC 2.1.2.1). Catalysed by glycine hydroxymethyltransferase: ECR091_15935.
2) 5,10-Methylenetetrahydrofolate <=> 5,10-Methenyltetrahydrofolate. 5,10-Methylenetetrahydrofolate + NADP+ <=> 5,10-Methenyltetrahydrofolate + NADPH (R01220, EC 1.5.1.5). Catalysed by methylenetetrahydrofolate dehydrogenase (NADP+) / methenyltetrahydrofolate cyclohydrolase: ECR091_05385.
3) 5,10-Methenyltetrahydrofolate <=> 10-Formyltetrahydrofolate. 5,10-Methenyltetrahydrofolate + H2O <=> 10-Formyltetrahydrofolate + H+ (R01655, EC 3.5.4.9). Catalysed by methylenetetrahydrofolate dehydrogenase (NADP+) / methenyltetrahydrofolate cyclohydrolase: ECR091_05385.
4) 10-Formyltetrahydrofolate <=> Tetrahydrofolate. Reaction R00943. No gene is listed for this step.

Further reactions
  L-Methionine => S-Adenosyl-L-methionine. Orthophosphate + Diphosphate + S-Adenosyl-L-methionine <=> ATP + L-Methionine + H2O (R00177, EC 2.5.1.6). Catalysed by S-adenosylmethionine synthetase: ECR091_17960.
  5-Methyltetrahydrofolate <=> Tetrahydrofolate. 5-Methyltetrahydrofolate + L-Homocysteine <=> Tetrahydrofolate + L-Methionine (R00946, EC 2.1.1.13). Catalysed by 5-methyltetrahydrofolate--homocysteine methyltransferase: metH (ECR091_01555).
  Tetrahydrofolate <=> 5,10-Methylenetetrahydrofolate. [Protein]-S8-aminomethyldihydrolipoyllysine + Tetrahydrofolate <=> Dihydrolipoylprotein + 5,10-Methylenetetrahydrofolate + Ammonia (R04125, EC 2.1.2.10). Catalysed by glycine cleavage system T protein (aminomethyltransferase): gcvT (ECR091_17760).
  5,10-Methylenetetrahydrofolate <=> Dihydrofolate. dUMP + 5,10-Methylenetetrahydrofolate <=> Dihydrofolate + dTMP (R02101, EC 2.1.1.45). Catalysed by thymidylate synthase: ECR091_17255.
  Dihydrofolate <=> Tetrahydrofolate. Tetrahydrofolate + NAD+ <=> Dihydrofolate + NADH + H+ (R00936, EC 1.5.1.3). Catalysed by dihydrofolate reductase: folA (ECR091_03445); dihydromonapterin reductase / dihydrofolate reductase: ECR091_09560; dihydrofolate reductase (trimethoprim resistance protein): ECR091_23360.
  Dihydrofolate <=> Tetrahydrofolate. Tetrahydrofolate + NADP+ <=> Dihydrofolate + NADPH + H+ (R00939, EC 1.5.1.3). Catalysed by dihydrofolate reductase: folA; dihydromonapterin reductase / dihydrofolate reductase: ECR091_09560; dihydrofolate reductase (trimethoprim resistance protein): ECR091_23360.
  5,10-Methylenetetrahydrofolate => 5-Methyltetrahydrofolate. 5-Methyltetrahydrofolate + NAD+ <=> 5,10-Methylenetetrahydrofolate + NADH + H+ (R07168, EC 1.5.1.54). Catalysed by methylenetetrahydrofolate reductase (NADH): metF (ECR091_21435).
  5,10-Methenyltetrahydrofolate => Folinic acid. Folinic acid <=> 5,10-Methenyltetrahydrofolate + H2O (R02300, EC 2.1.2.10). Catalysed by glycine cleavage system T protein (aminomethyltransferase): gcvT.
  Folinic acid => 5,10-Methenyltetrahydrofolate. ATP + Folinic acid + H+ <=> ADP + Orthophosphate + 5,10-Methenyltetrahydrofolate (R02301, EC 6.3.3.2). Catalysed by 5-formyltetrahydrofolate cyclo-ligase: ECR091_17790.
  5,10-Methenyltetrahydrofolate => Tetrahydrofolate. 5'-Phosphoribosylglycinamide + 5,10-Methenyltetrahydrofolate + H2O <=> 5'-Phosphoribosyl-N-formylglycinamide + Tetrahydrofolate (R04326, EC 2.1.2.2). Catalysed by phosphoribosylglycinamide formyltransferase 1: purN (ECR091_15655).
  10-Formyltetrahydrofolate => Tetrahydrofolate. 10-Formyltetrahydrofolate + H2O <=> Formate + Tetrahydrofolate (R00944, EC 3.5.1.10). Catalysed by formyltetrahydrofolate deformylase: ECR091_11940.
  10-Formyltetrahydrofolate <=> Tetrahydrofolate. 10-Formyltetrahydrofolate + 5'-Phosphoribosylglycinamide <=> Tetrahydrofolate + 5'-Phosphoribosyl-N-formylglycinamide (R04325, EC 2.1.2.2). Catalysed by phosphoribosylglycinamide formyltransferase 1: purN.
  10-Formyltetrahydrofolate <=> Tetrahydrofolate. 10-Formyltetrahydrofolate + 1-(5'-Phosphoribosyl)-5-amino-4-imidazolecarboxamide <=> Tetrahydrofolate + 1-(5'-Phosphoribosyl)-5-formamido-4-imidazolecarboxamide (R04560, EC 2.1.2.3). Catalysed by phosphoribosylaminoimidazolecarboxamide formyltransferase / IMP cyclohydrolase: purH (ECR091_01510).
  L-Homocysteine => L-Methionine. S-Methyl-L-methionine + L-Homocysteine <=> 2 L-Methionine (R11063, EC 2.1.1.10). Catalysed by homocysteine S-methyltransferase: ECR091_04595.
  Folate => Tetrahydrofolate. Tetrahydrofolate + 2 NAD+ <=> Folate + 2 NADH + 2 H+ (R00937, EC 1.5.1.3). Catalysed by dihydrofolate reductase: folA; dihydrofolate reductase (trimethoprim resistance protein): ECR091_23360.
  Folate => Tetrahydrofolate. Tetrahydrofolate + 2 NADP+ <=> Folate + 2 NADPH + 2 H+ (R00940, EC 1.5.1.3). Catalysed by dihydrofolate reductase: folA; dihydrofolate reductase (trimethoprim resistance protein): ECR091_23360.
  Folate <=> Dihydrofolate. Dihydrofolate + NAD+ <=> Folate + NADH + H+ (R02235, EC 1.5.1.3). Catalysed by dihydrofolate reductase: folA; dihydrofolate reductase (trimethoprim resistance protein): ECR091_23360.
  Folate <=> Dihydrofolate. Dihydrofolate + NADP+ <=> Folate + NADPH + H+ (R02236, EC 1.5.1.3). Catalysed by dihydrofolate reductase: folA; dihydrofolate reductase (trimethoprim resistance protein): ECR091_23360.

Other genes on the map
  ECR091_17750: glycine dehydrogenase [K00281; EC 1.4.4.2]
  ECR091_03775: dihydrolipoamide dehydrogenase [K00382; EC 1.8.1.4]
  ECR091_17755: glycine cleavage system protein H [K02437]

Modules complete in this genome
  Tetrahydrofolate biosynthesis, GTP => THF (M00126)
  Cysteine biosynthesis, homocysteine + serine => cysteine (M00338)
  Betaine biosynthesis, choline => betaine (M00555)
  Glycine cleavage system (M00621)
